AGORA2 Streptococcus gallolyticus subsp gallolyticus TX20005: Terpenoid backbone biosynthesis
Organism: Streptococcus gallolyticus subsp gallolyticus TX20005
5 reactions and 4 genes.

1. 4-(cytidine 5-diphospho)-2-C-methyl-D-erythritol kinase, EC 2.7.1.148
   4-(cytidine 5-diphospho)-2-C-methyl-D-erythritol + ATP => 2-phospho-4-(cytidine 5-diphospho)-2-C-methyl-D-erythritol + ADP + H+  (cytosol)
   Genes: HMPREF9352_RS00365
   MetaNetX MNXR1102

2. 1-deoxy-D-xylulose 5-phosphate synthase, EC 4.1.3.37
   Glyceraldehyde 3-phosphate + H+ + Pyruvate => CO2 + 1-deoxy-D-xylulose 5-phosphate  (cytosol)
   Genes: 545774.3.869.peg
   MetaNetX MNXR55306

3. all-trans-Heptaprenyltransferase, EC 2.5.1.90
   all-trans-Heptaprenyl diphosphate + Isopentenyl diphosphate => all-trans-Octaprenyl diphosphate + Diphosphate  (cytosol)
   MetaNetX MNXR74518

4. dimethylallyl-diphosphate:leachianone-G 2-dimethylallyltransferase
   Dimethylallyl diphosphate + Leachianone G <=> Diphosphate + Sophoraflavanone G  (cytosol)
   Genes: HMPREF9352_RS03975

5. S-prenyl-L-cysteine:oxygen oxidoreductase
   H2O + O2 + Prenyl-L-cysteine => L-cysteine + Hydrogen peroxide + Prenal  (cytosol)
   Genes: msrA